Cardiolipin Biosynthesis CL(16:1(9Z)/16:1(9Z)/18:4(6Z,9Z,12Z,15Z)/16:1(9Z)) (SMP0209783)

Organism: Homo sapiens
Category: Metabolite Pathway / Metabolic

Summary:
Cardiolipin (CL) is an important component of the inner mitochondrial membrane where it constitutes about 20% of the total lipid composition. It is essential for the optimal function of numerous enzymes that are involved in mitochondrial energy metabolism (Wikipedia). Cardiolipin biosynthesis occurs mainly in the mitochondria, but there also exists an alternative synthesis route for CDP-diacylglycerol that takes place in the endoplasmic reticulum. This second route may supplement this pathway. All membrane-localized enzymes are coloured dark green in the image. First, dihydroxyacetone phosphate (or glycerone phosphate) from glycolysis is used by the cytosolic enzyme glycerol-3-phosphate dehydrogenase [NAD(+)] to synthesize sn-glycerol 3-phosphate. Second, the mitochondrial outer membrane enzyme glycerol-3-phosphate acyltransferase esterifies an acyl-group to the sn-1 position of sn-glycerol 3-phosphate to form 1-acyl-sn-glycerol 3-phosphate (lysophosphatidic acid or LPA). Third, the enzyme 1-acyl-sn-glycerol-3-phosphate acyltransferase converts LPA into phosphatidic acid (PA or 1,2-diacyl-sn-glycerol 3-phosphate) by esterifying an acyl-group to the sn-2 position of the glycerol backbone. PA is then transferred to the inner mitochondrial membrane to continue cardiolipin synthesis. Fourth, magnesium-dependent phosphatidate cytidylyltransferase catalyzes the conversion of PA into CDP-diacylglycerol. Fifth, CDP-diacylglycerol--glycerol-3-phosphate 3-phosphatidyltransferase synthesizes phosphatidylglycerophosphate (PGP). Sixth, phosphatidylglycerophosphatase and protein-tyrosine phosphatase dephosphorylates PGP to form phosphatidylglycerol (PG). Last, cardiolipin synthase catalyzes the synthesis of cardiolipin by transferring a phosphatidyl group from a second CDP-diacylglycerol to PG. It requires a divalent metal cation cofactor.

Proteins:
Glycerol-3-phosphate dehydrogenase [NAD(+)], cytoplasmic (GPD1, P21695); 1-Acyl-sn-glycerol-3-phosphate acyltransferase epsilon (AGPAT5, Q9NUQ2); Phosphatidate cytidylyltransferase 2 (CDS2, O95674); CDP-diacylglycerol--glycerol-3-phosphate 3-phosphatidyltransferase, mitochondrial (PGS1, Q32NB8); Phosphatidylglycerophosphatase and protein-tyrosine phosphatase 1 (PTPMT1, Q8WUK0); Cardiolipin synthase (CRLS1, Q9UJA2)

Metabolites:
CDP-DG(16:1(9Z)/16:1(9Z)); Cytidine monophosphate; Cytidine triphosphate; Dihydroxyacetone phosphate; Glycerol 3-phosphate; LysoPA(16:1(9Z)/0:0); NAD; NADH; PA(16:1(9Z)/16:1(9Z)); Palmitoleyl-CoA; PG(16:0/16:0); PGP(16:1(9Z)/16:1(9Z))

Reactions among these elements:
1. Dihydroxyacetone phosphate + NADH => Glycerol 3-phosphate + NAD; catalyst: Glycerol-3-phosphate dehydrogenase [NAD(+)], cytoplasmic (GPD1)
2. Palmitoleyl-CoA + Glycerol 3-phosphate => Coenzyme A + LysoPA(16:1(9Z)/0:0); catalyst: Glycerol-3-phosphate acyltransferase (GPAM), glycerol-3-phosphate acyltransferase
3. LysoPA(16:1(9Z)/0:0) + Palmitoleyl-CoA => PA(16:1(9Z)/16:1(9Z)) + Coenzyme A; catalyst: 1-Acyl-sn-glycerol-3-phosphate acyltransferase epsilon (AGPAT5)
4. Cytidine triphosphate + PA(16:1(9Z)/16:1(9Z)) => Pyrophosphate + CDP-DG(16:1(9Z)/16:1(9Z)); catalyst: Phosphatidate cytidylyltransferase 2 (CDS2)
5. CDP-DG(16:1(9Z)/16:1(9Z)) + Glycerol 3-phosphate => PGP(16:1(9Z)/16:1(9Z)) + Cytidine monophosphate; catalyst: CDP-diacylglycerol--glycerol-3-phosphate 3-phosphatidyltransferase, mitochondrial (PGS1)

References:
PMID 16678169, PMID 21173190, PMID 22409430, PMID 16460752, PMID 24549054, PMID 7772607, PMID 14702039, PMID 17974005